Mus musculus (SchroederLabWSU/ecMMU1868-TPS): Transport, peroxisomal (part 1 of 2)
Organism: Mus musculus
263 reactions and 13 genes.

1. Transport of 3-Hydroxy-Adipate, Peroxisomal (3HADPACtxc)
   3-Hydroxy-Adipate [peroxisome] -> 3-Hydroxy-Adipate [cytoplasm]

2. Transportof 3-Hydroxy-Sebacic Acid, Peroxisomal (3OHSEBACtxc)
   3-Hydroxy-Sebacic Acid [peroxisome] -> 3-Hydroxy-Sebacic Acid [cytoplasm]

3. Transport of 3-Hydoxy-Suberic Acid, Peroxisomal (3OHSUBACtxc)
   3-Hydoxy-Suberic Acid [peroxisome] -> 3-Hydoxy-Suberic Acid [cytoplasm]

4. ADP transporter, peroxisomal (ADPtx)
   ADP [cytoplasm] -> ADP [peroxisome]

5. ADP transporter, peroxisomal (reversible) (ADPtx_REV)
   ADP [peroxisome] -> ADP [cytoplasm]

6. AMP transporter, peroxisome (AMPtp)
   AMP [cytoplasm] -> AMP [peroxisome]

7. AMP transporter, peroxisome (reversible) (AMPtp_REV)
   AMP [peroxisome] -> AMP [cytoplasm]

8. ATP transporter, peroxisomal (ATPtx)
   ATP [cytoplasm] -> ATP [peroxisome]

9. ATP transporter, peroxisomal (reversible) (ATPtx_REV)
   ATP [peroxisome] -> ATP [cytoplasm]

10. CO2 peroxisomal transport (CO2tp)
   CO2 [cytoplasm] -> CO2 [peroxisome]

11. CO2 peroxisomal transport (reversible) (CO2tp_REV)
   CO2 [peroxisome] -> CO2 [cytoplasm]

12. Coenzyme A transport, peroxisomal (COAtp)
   CoA [cytoplasm] -> CoA [peroxisome]

13. Coenzyme A transport, peroxisomal (reversible) (COAtp_REV)
   CoA [peroxisome] -> CoA [cytoplasm]

14. Transport of 13-Docosenoylcoa into Peroxisomes (DOCO13ECOAtxc)
   ATP [cytoplasm] + 13-Docosenoyl Coenzyme A [cytoplasm] + H2O [cytoplasm] -> ADP [cytoplasm] + 13-Docosenoyl Coenzyme A [peroxisome] + H+ [cytoplasm] + Orthophosphate [cytoplasm]
   Genes: Abcd1 and Abcd2

15. Transport of behenoylcoa into peroxisomes (DOCOSCOAtxc)
   ATP [cytoplasm] + Docosanoyl Coenzyme A [cytoplasm] + H2O [cytoplasm] -> ADP [cytoplasm] + Docosanoyl Coenzyme A [peroxisome] + H+ [cytoplasm] + Orthophosphate [cytoplasm]
   Genes: Abcd1 and Abcd2

16. FADH2 transport, glyoxysome (FADH2tx)
   FADH2 [cytoplasm] -> FADH2 [peroxisome]

17. FADH2 transport, glyoxysome (reversible) (FADH2tx_REV)
   FADH2 [peroxisome] -> FADH2 [cytoplasm]

18. FAD transport by free diffusion, glyoxysome (FADtx)
   FAD [cytoplasm] -> FAD [peroxisome]

19. FAD transport by free diffusion, glyoxysome (reversible) (FADtx_REV)
   FAD [peroxisome] -> FAD [cytoplasm]

20. Glycolate transport, glyoxysome (GLYCLTtp)
   Glycolate [cytoplasm] -> Glycolate [peroxisome]

21. Hydrogen peroxide transport via diffusion, glyoxysome (H2O2tp)
   Hydrogen Peroxide [cytoplasm] -> Hydrogen Peroxide [peroxisome]

22. Hydrogen peroxide transport via diffusion, glyoxysome (reversible) (H2O2tp_REV)
   Hydrogen Peroxide [peroxisome] -> Hydrogen Peroxide [cytoplasm]

23. H2O transport  peroxisomal (H2Otp)
   H2O [cytoplasm] -> H2O [peroxisome]

24. H2O transport  peroxisomal (reversible) (H2Otp_REV)
   H2O [peroxisome] -> H2O [cytoplasm]

25. Cholate Coenzyme A Ligase (HMR_1665_EXP_1)
   Cholate [peroxisome] -> Cholate [cytoplasm]
   Genes: Slc27a5

26. Cholate Coenzyme A Ligase (HMR_1665_EXP_2)
   Cholate [peroxisome] -> Cholate [cytoplasm]
   Genes: Slc27a2

27. HMR 1758 (HMR_1758)
   25(R)Tetrahca Coenzyme A [cytoplasm] -> 25(R)Tetrahca Coenzyme A [peroxisome]

28. HMR 1759 (HMR_1759)
   3,7,24Thca Coenzyme A [cytoplasm] -> 3,7,24Thca Coenzyme A [peroxisome]

29. HMR 3023 (HMR_3023)
   17Z-Hexacosenoyl Coenzyme A [cytoplasm] -> 17Z-Hexacosenoyl Coenzyme A [peroxisome]
   Genes: Abcd1

30. HMR 3478 (HMR_3478)
   Phytanate [cytoplasm] -> Phytanate [peroxisome]

31. Hypoxanthine diffusion in peroxisome (HXANtx)
   Hypoxanthine [cytoplasm] -> Hypoxanthine [peroxisome]

32. H transporter, peroxisome (Htx)
   H+ [cytoplasm] -> H+ [peroxisome]

33. H transporter, peroxisome (reversible) (Htx_REV)
   H+ [peroxisome] -> H+ [cytoplasm]

34. L-lysine transport, peroxisomal (irreversible) (LYStip)
   L-Lysine [cytoplasm] -> L-Lysine [peroxisome]

35. NADH transporter, peroxisome (NADHtpu)
   NADH [cytoplasm] -> NADH [peroxisome]

36. NADPH transport, glyoxysome (NADPHtxu)
   NADPH [cytoplasm] -> NADPH [peroxisome]

37. NADP transport, glyoxysome (NADPtxu)
   NADP+ [peroxisome] -> NADP+ [cytoplasm]

38. Nad transport, glycosomal (NADtx)
   NAD+ [peroxisome] -> NAD+ [cytoplasm]

39. Nad transport, glycosomal (reversible) (NADtx_REV)
   NAD+ [cytoplasm] -> NAD+ [peroxisome]

40. Sodium transport via diffusion (perioxisome) (NAtx)
   Sodium [cytoplasm] -> Sodium [peroxisome]

41. Sodium transport via diffusion (perioxisome) (reversible) (NAtx_REV)
   Sodium [peroxisome] -> Sodium [cytoplasm]

42. Ammonia peroxisomal transport (NH4tp)
   Ammonium [cytoplasm] -> Ammonium [peroxisome]

43. Ammonia peroxisomal transport (reversible) (NH4tp_REV)
   Ammonium [peroxisome] -> Ammonium [cytoplasm]

44. O2 transport glycosome (O2tp)
   Oxygen [cytoplasm] -> Oxygen [peroxisome]

45. O2 transport glycosome (reversible) (O2tp_REV)
   Oxygen [peroxisome] -> Oxygen [cytoplasm]

46. Oxalate transport out of peroxisome (OXAtp)
   Oxalate [peroxisome] -> Oxalate [cytoplasm]

47. Phosphate transporter, peroxisome (PItx)
   Orthophosphate [cytoplasm] -> Orthophosphate [peroxisome]

48. Phosphate transporter, peroxisome (reversible) (PItx_REV)
   Orthophosphate [peroxisome] -> Orthophosphate [cytoplasm]

49. Diphosphate transporter, peroxisome (PPItx)
   Diphosphate [cytoplasm] -> Diphosphate [peroxisome]

50. Diphosphate transporter, peroxisome (reversible) (PPItx_REV)
   Diphosphate [peroxisome] -> Diphosphate [cytoplasm]

51. Sarcosine transport (peroxisomal) (SARCStp)
   Sarcosine [cytoplasm] -> Sarcosine [peroxisome]

52. Transport of stearidonylcoa into peroxisomes. (STRDNCCOAtxc)
   ATP [cytoplasm] + H2O [cytoplasm] + Stearidonoyl Coenzyme A [cytoplasm] -> ADP [cytoplasm] + H+ [cytoplasm] + Orthophosphate [cytoplasm] + Stearidonoyl Coenzyme A [peroxisome]
   Genes: Abcd1

53. Urate export from peroxisome (URATEtx)
   Urate [peroxisome] -> Urate [cytoplasm]

54. Xanthine diffusion in peroxisome (XANtx)
   Xanthine [cytoplasm] -> Xanthine [peroxisome]

55. Neurotransmitter:Sodium Symporter (NSS) TCDB:2.A.22.3.3 (r0934)
   Taurine [cytoplasm] -> Taurine [peroxisome]
   Genes: Slc6a6

56. Postulated transport reaction (r1012)
   ATP [endoplasmic_reticulum] + 3Alpha,7Alpha-Dihydroxy-5Beta-Cholestanoyl Coenzyme A [endoplasmic_reticulum] + H2O [endoplasmic_reticulum] -> ADP [endoplasmic_reticulum] + 3Alpha,7Alpha-Dihydroxy-5Beta-Cholestanoyl Coenzyme A [peroxisome] + H+ [endoplasmic_reticulum] + Orthophosphate [endoplasmic_reticulum]

57. HMR 1701 (reversible) (HMR_1701_REV)
   3Alpha,7Alpha-Dihydroxy-5Beta-Cholestanoyl Coenzyme A [peroxisome] -> 3Alpha,7Alpha-Dihydroxy-5Beta-Cholestanoyl Coenzyme A [cytoplasm]

58. HMR 1701 (HMR_1701)
   3Alpha,7Alpha-Dihydroxy-5Beta-Cholestanoyl Coenzyme A [cytoplasm] -> 3Alpha,7Alpha-Dihydroxy-5Beta-Cholestanoyl Coenzyme A [peroxisome]

59. Postulated transport reaction (r1014)
   ATP [endoplasmic_reticulum] + (25R)-3Alpha,7Alpha,12Alpha-Trihydroxy-5Beta-Cholestan-26-Oyl Coenzyme A [endoplasmic_reticulum] + H2O [endoplasmic_reticulum] -> ADP [endoplasmic_reticulum] + (25R)-3Alpha,7Alpha,12Alpha-Trihydroxy-5Beta-Cholestan-26-Oyl Coenzyme A [peroxisome] + H+ [endoplasmic_reticulum] + Orthophosphate [endoplasmic_reticulum]

60. 7Alpha-Hydroxycholest-4-En-3-One 12Alpha-Hydroxylase (reversible) (HMR_1629_REV)
   (25R)-3Alpha,7Alpha,12Alpha-Trihydroxy-5Beta-Cholestan-26-Oyl Coenzyme A [peroxisome] -> (25R)-3Alpha,7Alpha,12Alpha-Trihydroxy-5Beta-Cholestan-26-Oyl Coenzyme A [cytoplasm]
   Genes: Cyp8b1

61. 7Alpha-Hydroxycholest-4-En-3-One 12Alpha-Hydroxylase (HMR_1629)
   (25R)-3Alpha,7Alpha,12Alpha-Trihydroxy-5Beta-Cholestan-26-Oyl Coenzyme A [cytoplasm] -> (25R)-3Alpha,7Alpha,12Alpha-Trihydroxy-5Beta-Cholestan-26-Oyl Coenzyme A [peroxisome]
   Genes: Cyp8b1

62. ATP-binding Cassette (ABC) TCDB:3.A.1.203.3 (r2497)
   Arachidonate [cytoplasm] + ATP [cytoplasm] + H2O [cytoplasm] -> ADP [cytoplasm] + Arachidonate [peroxisome] + H+ [cytoplasm] + Orthophosphate [cytoplasm]
   Genes: Abcd1

63. ATP-binding Cassette (ABC) TCDB:3.A.1.203.3 (r2502)
   ATP [cytoplasm] + H2O [cytoplasm] + Linoleic Coenzyme A [cytoplasm] -> ADP [cytoplasm] + H+ [cytoplasm] + Linoleic Coenzyme A [peroxisome] + Orthophosphate [cytoplasm]
   Genes: Abcd1

64. ATP-binding Cassette (ABC) TCDB:3.A.1.203.1 (r2518)
   ATP [cytoplasm] + 3Alpha,7Alpha-Dihydroxy-5Beta-Cholestanate [cytoplasm] + H2O [cytoplasm] -> ADP [cytoplasm] + 3Alpha,7Alpha-Dihydroxy-5Beta-Cholestanate [peroxisome] + H+ [cytoplasm] + Orthophosphate [cytoplasm]
   Genes: Abcd3

65. Lipid, flip-flop intracellular transport (reversible) (DHCHOLESTANATEtm_REV)
   3Alpha,7Alpha-Dihydroxy-5Beta-Cholestanate [peroxisome] -> 3Alpha,7Alpha-Dihydroxy-5Beta-Cholestanate [mitochondrion]

66. Lipid, flip-flop intracellular transport (DHCHOLESTANATEtm)
   3Alpha,7Alpha-Dihydroxy-5Beta-Cholestanate [mitochondrion] -> 3Alpha,7Alpha-Dihydroxy-5Beta-Cholestanate [peroxisome]

67. Transport of 5-Amino-2-Oxopentanoic Acid, Peroxisome (5A2OPNTNtx)
   5-Amino-2-Oxopentanoic Acid [peroxisome] -> 5-Amino-2-Oxopentanoic Acid [cytoplasm]

68. Transport of 5-Amino-2-Oxopentanoic Acid, Peroxisome (reversible) (5A2OPNTNtx_REV)
   5-Amino-2-Oxopentanoic Acid [cytoplasm] -> 5-Amino-2-Oxopentanoic Acid [peroxisome]

69. Transport of 5-Guanidino-2-Oxopentanoic Acid, Peroxisomal (5G2OXPTtx)
   5-Guanidino-2-Oxopentanoic Acid [peroxisome] -> 5-Guanidino-2-Oxopentanoic Acid [cytoplasm]

70. Transport of 5-Guanidino-2-Oxopentanoic Acid, Peroxisomal (reversible) (5G2OXPTtx_REV)
   5-Guanidino-2-Oxopentanoic Acid [cytoplasm] -> 5-Guanidino-2-Oxopentanoic Acid [peroxisome]

71. Acetoacetate transport via diffusion, glyoxysome (ACACtx)
   Acetoacetate [cytoplasm] -> Acetoacetate [peroxisome]

72. Acetoacetate transport via diffusion, glyoxysome (reversible) (ACACtx_REV)
   Acetoacetate [peroxisome] -> Acetoacetate [cytoplasm]

73. Acetaldehyde transport via diffusion, glyoxysome (ACALDtx)
   Acetaldehyde [peroxisome] -> Acetaldehyde [cytoplasm]

74. Acetaldehyde transport via diffusion, glyoxysome (reversible) (ACALDtx_REV)
   Acetaldehyde [cytoplasm] -> Acetaldehyde [peroxisome]

75. Acetylcarnitine transport out of peroxisome (ACRNtp)
   O-Acetylcarnitine [peroxisome] -> O-Acetylcarnitine [cytoplasm]
   Genes: Slc25a20

76. Acetylcarnitine transport out of peroxisome (reversible) (ACRNtp_REV)
   O-Acetylcarnitine [cytoplasm] -> O-Acetylcarnitine [peroxisome]
   Genes: Slc25a20

77. Carnitine acetylcarnitine carrier  peroxisomal (CRNCARtp)
   O-Acetylcarnitine [peroxisome] + L-Carnitine [cytoplasm] -> O-Acetylcarnitine [cytoplasm] + L-Carnitine [peroxisome]
   Genes: Crat

78. Esterification of Butyrylcoa to Butyrylcarnitine for Transport (C4x)
   Butanoyl Coenzyme A + L-Carnitine -> Butyryl Carnitine + CoA  (peroxisome)
   Genes: Crot

79. Transport of Bytyrylcarnitine from Peroxisomes (C4tcx)
   Butyryl Carnitine [peroxisome] -> Butyryl Carnitine [cytoplasm]
   Genes: Slc25a20

80. Transport of Bytyrylcarnitine from Peroxisomes (reversible) (C4tcx_REV)
   Butyryl Carnitine [cytoplasm] -> Butyryl Carnitine [peroxisome]
   Genes: Slc25a20

81. Esterification of Butyrylcoa to Butyrylcarnitine for Transport (reversible) (C4x_REV)
   Butyryl Carnitine + CoA -> Butanoyl Coenzyme A + L-Carnitine  (peroxisome)
   Genes: Crot

82. Esterification of Of Hexanoylcoa for Transport into Cytosol (C6COAt)
   L-Carnitine + Hexanoyl Coenzyme A (N-C6:0Coenzyme A) -> Hexanoyl Carnitine + CoA  (peroxisome)
   Genes: Crot

83. Esterification of Of Hexanoylcoa for Transport into Cytosol (reversible) (C6COAt_REV)
   Hexanoyl Carnitine + CoA -> L-Carnitine + Hexanoyl Coenzyme A (N-C6:0Coenzyme A)  (peroxisome)
   Genes: Crot

84. Carnitine transport into peroxsiome (reversible) (CRNtp_REV)
   L-Carnitine [peroxisome] -> L-Carnitine [cytoplasm]

85. Carnitine-propcarnitine carrier, peroxisomal (CRNCAR3tp)
   L-Carnitine [cytoplasm] + O-Propanoylcarnitine [peroxisome] -> L-Carnitine [peroxisome] + O-Propanoylcarnitine [cytoplasm]

86. Facilitated diffusion (reversible) (r0999_REV)
   L-Carnitine [peroxisome] + L-Palmitoylcarnitine [cytoplasm] -> L-Carnitine [cytoplasm] + L-Palmitoylcarnitine [peroxisome]

87. Carnitine transport into peroxsiome (CRNtp)
   L-Carnitine [cytoplasm] -> L-Carnitine [peroxisome]

88. Facilitated diffusion (r1006)
   Malonyl-Carnitin [cytoplasm] + L-Carnitine [peroxisome] -> Malonyl-Carnitin [peroxisome] + L-Carnitine [cytoplasm]

89. COT Facilitated diffusion (r0997)
   Octanoyl Carnitine [peroxisome] + L-Carnitine [cytoplasm] -> Octanoyl Carnitine [cytoplasm] + L-Carnitine [peroxisome]
   Genes: Crot

90. Facilitated diffusion (r0999)
   L-Carnitine [cytoplasm] + L-Palmitoylcarnitine [peroxisome] -> L-Carnitine [peroxisome] + L-Palmitoylcarnitine [cytoplasm]

91. Facilitated diffusion (r1003)
   L-Carnitine [cytoplasm] + Linoleyl Carnitine [peroxisome] -> L-Carnitine [peroxisome] + Linoleyl Carnitine [cytoplasm]

92. Facilitated diffusion (r1007)
   C20:4 Carnitine [endoplasmic_reticulum] + L-Carnitine [cytoplasm] -> C20:4 Carnitine [cytoplasm] + L-Carnitine [endoplasmic_reticulum]

93. Facilitated diffusion (reversible) (r1007_REV)
   C20:4 Carnitine [cytoplasm] + L-Carnitine [endoplasmic_reticulum] -> C20:4 Carnitine [endoplasmic_reticulum] + L-Carnitine [cytoplasm]

94. Transport of Hexanoate, Peroxisome (HXCOAtx)
   Hexanoyl Coenzyme A (N-C6:0Coenzyme A) [peroxisome] -> Hexanoyl Coenzyme A (N-C6:0Coenzyme A) [cytoplasm]

95. Transport of Hexanoate, Peroxisome (reversible) (HXCOAtx_REV)
   Hexanoyl Coenzyme A (N-C6:0Coenzyme A) [cytoplasm] -> Hexanoyl Coenzyme A (N-C6:0Coenzyme A) [peroxisome]

96. Transport of Hexanoylcarnitine into Cytosol (C6CRNtcx)
   Hexanoyl Carnitine [peroxisome] -> Hexanoyl Carnitine [cytoplasm]
   Genes: Slc25a20

97. Transport of Hexanoylcarnitine into Cytosol (reversible) (C6CRNtcx_REV)
   Hexanoyl Carnitine [cytoplasm] -> Hexanoyl Carnitine [peroxisome]
   Genes: Slc25a20

98. Acetate transport  peroxisomal (ACtp)
   Acetate [cytoplasm] -> Acetate [peroxisome]

99. Acetate transport  peroxisomal (reversible) (ACtp_REV)
   Acetate [peroxisome] -> Acetate [cytoplasm]

100. Fatty acid intracellular transport (ADRNCOAtx)
   Adrenoyl Coenzyme A [cytoplasm] -> Adrenoyl Coenzyme A [peroxisome]

101. Fatty acid intracellular transport (reversible) (ADRNCOAtx_REV)
   Adrenoyl Coenzyme A [peroxisome] -> Adrenoyl Coenzyme A [cytoplasm]

102. Dicarboxylate/tricarboxylate carrier (akg:icit), mitochondrial (AKGICITtm)
   2-Oxoglutarate [cytoplasm] + Isocitric Acid [mitochondrion] -> 2-Oxoglutarate [mitochondrion] + Isocitric Acid [cytoplasm]
   Genes: Slc25a1

103. Dicarboxylate/tricarboxylate carrier (akg:icit), mitochondrial (reversible) (AKGICITtm_REV)
   2-Oxoglutarate [mitochondrion] + Isocitric Acid [cytoplasm] -> 2-Oxoglutarate [cytoplasm] + Isocitric Acid [mitochondrion]
   Genes: Slc25a1

104. AKG transporter  peroxisome (AKGtp)
   2-Oxoglutarate [cytoplasm] -> 2-Oxoglutarate [peroxisome]

105. AKG transporter  peroxisome (reversible) (AKGtp_REV)
   2-Oxoglutarate [peroxisome] -> 2-Oxoglutarate [cytoplasm]

106. Active transport (r1148)
   2-Oxoglutarate [cytoplasm] + Isocitric Acid [peroxisome] -> 2-Oxoglutarate [peroxisome] + Isocitric Acid [cytoplasm]

107. Active transport (reversible) (r1148_REV)
   2-Oxoglutarate [peroxisome] + Isocitric Acid [cytoplasm] -> 2-Oxoglutarate [cytoplasm] + Isocitric Acid [peroxisome]

108. Isocitrate shuttle (ICITt_x)
   Isocitric Acid [peroxisome] -> Isocitric Acid [cytoplasm]

109. Isocitrate shuttle (reversible) (ICITt_x_REV)
   Isocitric Acid [cytoplasm] -> Isocitric Acid [peroxisome]

110. Fatty acid intracellular transport (ARACHCOAtx)
   Arachidoyl Coenzyme A [cytoplasm] -> Arachidoyl Coenzyme A [peroxisome]

111. Fatty acid intracellular transport (reversible) (ARACHCOAtx_REV)
   Arachidoyl Coenzyme A [peroxisome] -> Arachidoyl Coenzyme A [cytoplasm]

112. Fatty acid intracellular transport (ARACHDCOAtx)
   Arachidonoyl Coenzyme A [cytoplasm] -> Arachidonoyl Coenzyme A [peroxisome]

113. Fatty acid intracellular transport (reversible) (ARACHDCOAtx_REV)
   Arachidonoyl Coenzyme A [peroxisome] -> Arachidonoyl Coenzyme A [cytoplasm]

114. ATP-binding Cassette (ABC) TCDB:3.A.1.203.3 (r2503)
   Arachidonoyl Coenzyme A [cytoplasm] + ATP [cytoplasm] + H2O [cytoplasm] -> ADP [cytoplasm] + Arachidonoyl Coenzyme A [peroxisome] + H+ [cytoplasm] + Orthophosphate [cytoplasm]
   Genes: Abcd1

115. Transport of D-Arginine, Peroxisome (ARG_Dtx)
   D-Arginine [cytoplasm] -> D-Arginine [peroxisome]

116. Transport of D-Arginine, Peroxisome (reversible) (ARG_Dtx_REV)
   D-Arginine [peroxisome] -> D-Arginine [cytoplasm]

117. D-aspartate transport, peroxisomal (ASPDxt)
   D-Aspartate [peroxisome] -> D-Aspartate [cytoplasm]

118. D-aspartate transport, peroxisomal (reversible) (ASPDxt_REV)
   D-Aspartate [cytoplasm] -> D-Aspartate [peroxisome]

119. Transprot of Taurolithocholate, Peroxisomal (C02592tx)
   Taurolithocholate [cytoplasm] -> Taurolithocholate [peroxisome]

120. Transprot of Taurolithocholate, Peroxisomal (reversible) (C02592tx_REV)
   Taurolithocholate [peroxisome] -> Taurolithocholate [cytoplasm]

121. Transport of Lithocholate, Intracellular (C03990tx)
   Lithocholate [peroxisome] -> Lithocholate [cytoplasm]

122. Transport of Lithocholate, Intracellular (reversible) (C03990tx_REV)
   Lithocholate [cytoplasm] -> Lithocholate [peroxisome]

123. Fatty acid intracellular transport (C226COAtx)
   Cervonyl Coenzyme A [cytoplasm] -> Cervonyl Coenzyme A [peroxisome]

124. Fatty acid intracellular transport (reversible) (C226COAtx_REV)
   Cervonyl Coenzyme A [peroxisome] -> Cervonyl Coenzyme A [cytoplasm]

125. Transport of dimethylnonanoylcarnitine from peroxisomes to cytosol (C9BRxtc)
   4,8-Dimethylnonanoyl Carnitine [peroxisome] -> 4,8-Dimethylnonanoyl Carnitine [cytoplasm]
   Genes: Slc25a20

126. Transport of dimethylnonanoylcarnitine from peroxisomes to cytosol (reversible) (C9BRxtc_REV)
   4,8-Dimethylnonanoyl Carnitine [cytoplasm] -> 4,8-Dimethylnonanoyl Carnitine [peroxisome]
   Genes: Slc25a20

127. Carnitine transport peroxisome to mitochondria (CRNtx)
   4,8-Dimethylnonanoyl Carnitine [peroxisome] -> 4,8-Dimethylnonanoyl Carnitine [mitochondrion]

128. Carnitine transport peroxisome to mitochondria (reversible) (CRNtx_REV)
   4,8-Dimethylnonanoyl Carnitine [mitochondrion] -> 4,8-Dimethylnonanoyl Carnitine [peroxisome]

129. Fatty acid intracellular transport (CLPNDCOAtx)
   Docosa-7,10,13,16,19-All-Cis-Pentaenoyl Coenzyme A [cytoplasm] -> Docosa-7,10,13,16,19-All-Cis-Pentaenoyl Coenzyme A [peroxisome]

130. Fatty acid intracellular transport (reversible) (CLPNDCOAtx_REV)
   Docosa-7,10,13,16,19-All-Cis-Pentaenoyl Coenzyme A [peroxisome] -> Docosa-7,10,13,16,19-All-Cis-Pentaenoyl Coenzyme A [cytoplasm]

131. Fatty acid intracellular transport (DCSPTN1COAtx)
   (4Z,7Z,10Z,13Z,16Z)-Docosapentaenoyl Coenzyme A [cytoplasm] -> (4Z,7Z,10Z,13Z,16Z)-Docosapentaenoyl Coenzyme A [peroxisome]

132. Fatty acid intracellular transport (reversible) (DCSPTN1COAtx_REV)
   (4Z,7Z,10Z,13Z,16Z)-Docosapentaenoyl Coenzyme A [peroxisome] -> (4Z,7Z,10Z,13Z,16Z)-Docosapentaenoyl Coenzyme A [cytoplasm]

133. Transport of docosapentenoylcoa into peroxisomes. (DCSPTN1COAtxc)
   ATP [cytoplasm] + (4Z,7Z,10Z,13Z,16Z)-Docosapentaenoyl Coenzyme A [cytoplasm] + H2O [cytoplasm] -> ADP [cytoplasm] + (4Z,7Z,10Z,13Z,16Z)-Docosapentaenoyl Coenzyme A [peroxisome] + H+ [cytoplasm] + Orthophosphate [cytoplasm]
   Genes: Abcd1 and Abcd2

134. Bile acid intracellular transport (DGCHOLtx)
   Glycochenodeoxycholate [peroxisome] -> Glycochenodeoxycholate [cytoplasm]